One subsystem of Model Exported from COBRA Toolbox (Ampholyt/ppa-yli-comparison), a genome-scale metabolic model of Yarrowia lipolytica CLIB122: 15 reactions.

reaction | equation | compartment | EC | gene rule | PMID
lipid pseudoreaction | 5.6e-05 14-demethyllanosterol + 0.000125 ergosta-5,7,22,24(28)-tetraen-3beta-ol + 1.5e-05 zymosterol + 9.6e-05 episterol + 0.000114 fecosterol + 3.2e-05 lanosterol + 0.0056 ergosterol + 0.000417 complex sphingolipid + 0.001583 1-phosphatidyl-1D-myo-inositol + 0.000812 ergosterol ester + 0.000206 fatty acid + 0.00039 phosphatidyl-L-serine + 0.00288 phosphatidylcholine + 0.000697 phosphatidylethanolamine + 0.000781 triglyceride => lipid | cytoplasm | - | - | - Closed in the default model.
yeast 5 biomass pseudoreaction | 59.3 H2O + 0.268 L-glutamate + 0.05 L-methionine + 0.051 AMP + 0.00359 dAMP + 0.051 GMP + 0.05 CMP + 0.357 L-alanine + 0.268 L-glutamine + 59.3 ATP + 0.067 UMP + 0.172 L-aspartate + 0.325 L-glycine + 0.0234 trehalose + 0.136 L-arginine + 0.172 L-asparagine + 0.254 L-serine + 0.0429 L-cysteine + 0.00243 dCMP + 0.00243 dGMP + 0.00359 dTMP + 0.519 glycogen + 0.075 L-histidine + 0.172 L-isoleucine + 0.129 L-proline + 0.197 L-threonine + 0.028 L-tryptophan + 0.25 L-leucine + 0.239 L-lysine + 0.114 L-phenylalanine + 0.0009 riboflavin + 0.02 sulphate + 0.0965 L-tyrosine + 0.257 L-valine + 1.14 (1-3)-beta-D-glucan + 0.821 mannan + lipid => 58.7 H+_p+1 + 59.3 phosphate + 59.3 ADP + biomass | cytoplasm | - | - | - Closed in the default model.
yeast 6 biomass pseudoreaction | 1.1348 (1-6)-beta-D-glucan + 59.276 H2O + 0.046 AMP + 0.0036 dAMP + 0.046 GMP + 0.0447 CMP + 59.276 ATP + 0.0599 UMP + 0.4588 Ala-tRNA(Ala)_C13H22NO11PR2(C5H8O6PR)n + 0.0234 trehalose + 0.1607 Arg-tRNA(Arg)_C21H33N9O11PR(C5H8O6PR)n + 0.1017 Asn-tRNA(Asn)_C14H23N2O12PR2(C5H8O6PR)n + 0.2975 Asp-tRNA(Asp)_C14H22NO13PR2(C5H8O6PR)n + 0.0066 Cys-tRNA(Cys)_C18H26N6O11PSR(C5H8O6PR)n + 0.0024 dCMP + 0.0024 dGMP + 0.0036 dTMP + 0.5185 glycogen + 0.1054 Gln-tRNA(Gln)_C20H29N7O12PR(C5H8O6PR)n + 0.3018 Glu-tRNA(Glu)_C20H28N6O13PR(C5H8O6PR)n + 0.2904 Gly-tRNA(Gly)_C12H20NO11PR2(C5H8O6PR)n + 0.0663 His-tRNA(His)_C16H24N3O11PR2(C5H8O6PR)n + 0.1927 Ile-tRNA(Ile)_C21H32N6O11PR(C5H8O6PR)n + 0.2964 Leu-tRNA(Leu)_C21H32N6O11PR(C5H8O6PR)n + 0.2862 Lys-tRNA(Lys) + 0.0507 Met-tRNA(Met)_C20H30N6O11PSR(C5H8O6PR)n + 0.1339 Phe-tRNA(Phe)_C19H26NO11PR2(C5H8O6PR)n + 0.1647 Pro-tRNA(Pro) + 0.00099 riboflavin + 0.1854 Ser-tRNA(Ser)_C13H22NO12PR2(C5H8O6PR)n + 0.02 sulphate + 0.1914 Thr-tRNA(Thr)_C14H24NO12PR2(C5H8O6PR)n + 0.0284 Trp-tRNA(Trp)_C26H31N7O11PR(C5H8O6PR)n + 0.102 Tyr-tRNA(Tyr) + 0.2646 Val-tRNA(Val)_C20H30N6O11PR(C5H8O6PR)n + 1.1348 (1-3)-beta-D-glucan + 0.8079 mannan + lipid => 59.305 H+_p+1 + 58.7 phosphate + 59.276 ADP + 0.4588 tRNA(Ala) + 0.1607 tRNA(Arg) + 0.1017 tRNA(Asn) + 0.2975 tRNA(Asp) + 0.0066 tRNA(Cys) + 0.1054 tRNA(Gln) + 0.3018 tRNA(Glu) + 0.2904 tRNA(Gly) + 0.0663 tRNA(His) + 0.1927 tRNA(Ile) + 0.2964 tRNA(Leu) + 0.2862 tRNA(Lys) + 0.0507 tRNA(Met) + 0.1339 tRNA(Phe) + 0.1647 tRNA(Pro) + 0.1854 tRNA(Ser) + 0.1914 tRNA(Thr) + 0.0284 tRNA(Trp) + 0.102 tRNA(Tyr) + 0.2646 tRNA(Val) + biomass | cytoplasm | - | - | - Closed in the default model.
Amino acid composition | 0.316 L-glutamate + 0.148 L-methionine + 0.388 L-alanine + 0.316 L-glutamine + 0.259 L-aspartate + 0.283 L-glycine + 0.229 L-arginine + 0.259 L-asparagine + 0.269 L-serine + 0.047 L-cysteine + 0.148 L-histidine + 0.21 L-isoleucine + 0.225 L-proline + 0.292 L-threonine + 0.047 L-tryptophan + 0.421 L-leucine + 0.334 L-lysine + 0.229 L-phenylalanine + 0.148 L-tyrosine + 0.292 L-valine => protein | cytoplasm | - | - | -
Non-growth associated maintenance (NGAM) | ATP => phosphate + ADP | cytoplasm | - | - | -
Acyl-CoAs pool | 0.515 oleoyl-CoA + 0.003 lauroyl-CoA + 0.002 myristoyl-CoA + 0.19 palmitoyl-CoA + 0.042 stearoyl-CoA + 0.199 linoleoyl-CoA <=> 0.951 acyl-CoA | cytoplasm | - | - | -
Acyl-CoAs pool | 0.003 lauroyl-CoA + 0.002 myristoyl-CoA + 0.19 palmitoyl-CoA + 0.042 stearoyl-CoA + 0.515 oleoyl-CoA + 0.199 linoleoyl-CoA <=> 0.951 acyl-CoA | cytoplasm | - | - | -
Acyl-CoAs pool | 0.515 oleoyl-CoA + 0.003 lauroyl-CoA + 0.002 myristoyl-CoA + 0.19 palmitoyl-CoA + 0.042 stearoyl-CoA + 0.199 linoleoyl-CoA <=> 0.951 acyl-CoA | cytoplasm | - | - | -
Fatty acids pool | 0.003 laurate + 0.002 myristate + 0.19 palmitate + 0.042 stearate + 0.515 oleate + 0.199 linoleate <=> 0.951 fatty acid | cytoplasm | - | - | -
Fatty acids pool | 0.515 oleate + 0.19 palmitate + 0.042 stearate + 0.003 laurate + 0.002 myristate + 0.199 linoleate <=> 0.951 fatty acid | cytoplasm | - | - | -
Fatty acids pool | 0.003 laurate + 0.002 myristate + 0.19 palmitate + 0.042 stearate + 0.515 oleate + 0.199 linoleate <=> 0.951 fatty acid | cytoplasm | - | - | -
Lipids pool | 21.176 ergosterol + 0.1 ergosteryl palmitoleate + 0.305 ergosteryl oleate + 1.967 phosphatidyl-L-serine + 12.51 triglyceride + 3.152 fatty acid + 3.6 1-phosphatidyl-1D-myo-inositol + 0.842 cardiolipin + 10.101 phosphatidylethanolamine + 14.24 phosphatidylcholine + 3.399 phosphatidate => 1000 lipids | cytoplasm | - | - | -
Fatty acids pool | 0.003 laurate + 0.002 myristate + 0.19 palmitate + 0.042 stearate + 0.515 oleate + 0.199 linoleate <=> 0.951 fatty acid | cytoplasm | - | - | -
Fatty acids pool | 0.19 palmitate + 0.042 stearate + 0.003 laurate + 0.002 myristate + 0.515 oleate + 0.199 linoleate <=> 0.951 fatty acid | cytoplasm | - | - | -
Boundary reactions, cytoplasm, leaves the system: biomass.

Subsystem: Model specific